blankName (saracardoso/Metabolic_Models): Phosphatidylinositol phosphate metabolism
Organism: Homo sapiens
8 reactions and 9 genes.

reaction | equation | compartment | EC | gene rule | PMID
MAR02782: Phosphatidylinositol-3,4-Bisphosphate 4-Phosphatase | H2O + phosphatidylinositol-4,5-bisphosphate -> 1-phosphatidyl-1D-myo-inositol-5-phosphate + Pi | nucleus | 3.1.3.66 | - | 11756679, 7556092, 7567999, 9295334, 9356448 Closed in the default model.
MAR02784: Phosphatidylinositol-3,4,5-Trisphosphate 3-Phosphatase | 1-phosphatidyl-1D-myo-inositol-5-phosphate + H2O -> PI pool + Pi | nucleus | 3.1.3.67 | - | 7556092, 9367831 Closed in the default model.
MAR03779: Phospholipase D | H2O + PI pool -> H+ + inositol + phosphatidate-LD-PI pool | cytosol | 3.1.4.4 | PLD2 | 3135804
MAR03786: Phospholipase D | H2O + PI pool -> H+ + inositol + phosphatidate-LD-PI pool | endoplasmic reticulum | 3.1.4.4 | PLD1 | 3135804 Closed in the default model.
MAR02781: Phosphatidylinositol-3,4-Bisphosphate 4-Phosphatase | H2O + phosphatidylinositol-4,5-bisphosphate <-> Pi + 1-phosphatidyl-1D-myo-inositol-5-phosphate | mitochondria | 3.1.3.66 | OXSM | 11756679, 7556092, 7567999, 9295334, 9356448
MAR03303: 1-Phosphatidylinositol 4-Kinase | ATP + 1-phosphatidyl-1D-myo-inositol-5-phosphate -> ADP + H+ + phosphatidylinositol-4,5-bisphosphate | mitochondria | 2.7.1.67 | PI4KB or PI4KA | 10358929, 11493657, 7961848, 9211928
MAR03004: 1-Phosphatidylinositol-4-Phosphate 5-Kinase | ATP + phosphatidylinositol-3,5-bisphosphate -> ADP + H+ + phosphatidylinositol-3,4,5-trisphosphate | endoplasmic reticulum | 2.7.1.68 | PIP4K2A or PIP4K2C or PIP4K2B | 10231032, 10358929, 11493657, 9211928
MAR03776: Phosphatidylinositol-3,4,5-Trisphosphate 3-Phosphatase | H2O + phosphatidylinositol-3,4,5-trisphosphate <-> phosphatidylinositol-3,5-bisphosphate + Pi | endoplasmic reticulum | 3.1.3.67 | TPTE2 | 7556092

Genes: OXSM, PIP4K2A, PIP4K2C, PIP4K2B, PI4KB, PI4KA, TPTE2, PLD2, PLD1